L-tryptophan degradation V (side chain pathway) in [Clostridium] innocuum
Subsystem of Clostridium_innocuum_HFG2 (aitorres2/Analysis-of-Metabolic-Interactions-in-a-Synthetic-Consortium-Including-Butyrogenic-Gut-Microbes), a genome-scale metabolic model of [Clostridium] innocuum. It holds 22 reactions and 2 genes.

1. Ethanol:NAD+ oxidoreductase (rxn00543_c0), EC 1.1.1.1
   NAD + Ethanol <=> H+ + NADH + Acetaldehyde  (cytosol)
   Genes: contig_46_54014_52830
   KEGG R00754; MetaNetX MNXR95725

2. Acetaldehyde:NAD+ oxidoreductase (rxn00506_c0), EC 1.2.1.3, 1.1.1.70
   H2O + NAD + Acetaldehyde => 2 H+ + NADH + Acetate  (cytosol)
   Genes: contig_9_55984_54689
   KEGG R00710; MetaNetX MNXR95749

3. 3-aminopropanal:NAD+ oxidoreductase (rxn00653_c0), EC 1.2.1.3, 1.1.1.70
   2 H+ + NADH + beta-Alanine <=> H2O + NAD + 3-Aminopropanal  (cytosol)
   Genes: contig_9_55984_54689
   KEGG R00904; MetaNetX MNXR95748

4. Glycerol:NAD+ oxidoreductase (rxn00763_c0), EC 1.1.1.1
   NAD + Glycerol <=> H+ + NADH + D-Glyceraldehyde  (cytosol)
   Genes: contig_46_54014_52830
   KEGG R01036; MetaNetX MNXR95709

5. Retinol:NAD+ oxidoreductase (rxn01530_c0), EC 1.1.1.1
   NAD + Retinol <=> H+ + NADH + Retinal  (cytosol)
   Genes: contig_46_54014_52830
   KEGG R02124; MetaNetX MNXR103439

6. Propane-1,3-diol:NAD+ 1-oxidoreductase (rxn01710_c0), EC 1.1.1.1
   H+ + NADH + Propanal <=> NAD + Optal  (cytosol)
   Genes: contig_46_54014_52830
   KEGG R02377; MetaNetX MNXR95727

7. Phenylethylalcohol:NAD+ oxidoreductase (rxn01902_c0), EC 1.1.1.1
   NAD + 2-phenylethanol <=> H+ + NADH + alpha-Tolualdehyde  (cytosol)
   Genes: contig_46_54014_52830
   KEGG R02611; MetaNetX MNXR95722

8. 3,4-Dihydroxyphenylacetaldehyde:NAD+ oxidoreductase (rxn02364_c0), EC 1.2.1.3, 1.1.1.70
   H2O + NAD + Protocatechuatealdehyde <=> 2 H+ + NADH + Homoprotocatechuate  (cytosol)
   Genes: contig_9_55984_54689
   KEGG R03300; MetaNetX MNXR94831

9. 4-Hydroxyphenylethanol:NAD+ oxidoreductase (rxn02996_c0), EC 1.1.1.1
   NAD + Tyrosol <=> H+ + NADH + 4-Hydroxyphenylacetaldehyde  (cytosol)
   Genes: contig_46_54014_52830
   KEGG R04304; MetaNetX MNXR108795

10. rxn03282 (rxn03282_c0), EC 1.1.1.1
   NAD + 5beta-Cholestane-3alpha,7alpha,26-triol <=> H+ + NADH + 3alpha,7alpha-Dihydroxy-5beta-cholestan-26-al  (cytosol)
   Genes: contig_46_54014_52830
   KEGG R04805; MetaNetX MNXR109129

11. 3,4-Dihydroxyphenylethyleneglycol:NAD+ oxidoreductase (rxn03333_c0), EC 1.1.1.1
   NAD + 3,4-Dihydroxyphenylethyleneglycol <=> H+ + NADH + 3,4-Dihydroxymandelaldehyde  (cytosol)
   Genes: contig_46_54014_52830
   KEGG R04880; MetaNetX MNXR94833

12. 3,4-Dihydroxymandelaldehyde:NAD+ oxidoreductase (rxn03335_c0), EC 1.2.1.3, 1.1.1.70
   H2O + NAD + 3,4-Dihydroxymandelaldehyde <=> 2 H+ + NADH + Dihydroxymandelic acid  (cytosol)
   Genes: contig_9_55984_54689
   KEGG R04882; MetaNetX MNXR109188

13. 3-Methoxy-4-hydroxyphenylglycolaldehyde:NAD+ oxidoreductase (rxn03343_c0), EC 1.2.1.3, 1.1.1.70
   H2O + NAD + 3-Methoxy-4-hydroxyphenylglycolaldehyde <=> 2 H+ + NADH + Vanillylmandelic acid  (cytosol)
   Genes: contig_9_55984_54689
   KEGG R04891; MetaNetX MNXR109196

14. 3-Methylbutanol:NAD(P) oxidoreductase (rxn03955_c0), EC 1.1.1.1
   NAD + Isoamyl alcohol <=> H+ + NADH + 3-Methylbutanal  (cytosol)
   Genes: contig_46_54014_52830
   MetaNetX MNXR95720

15. 1-hydroxymethylnaphthalene:NAD+ oxidoreductase (rxn04726_c0), EC 1.1.1.1
   NAD + 1-Naphthalenemethanol <=> H+ + NADH + 1-Naphthaldehyde  (cytosol)
   Genes: contig_46_54014_52830
   KEGG R06917; MetaNetX MNXR110642

16. (2-naphthyl)methanol:NAD+ oxidoreductase (rxn04736_c0), EC 1.1.1.1
   NAD + (2-Naphthyl)methanol <=> H+ + NADH + 2-Naphthaldehyde  (cytosol)
   Genes: contig_46_54014_52830
   KEGG R06927; MetaNetX MNXR110652

17. Trichloroethanol:NAD+ oxidoreductase (rxn04908_c0), EC 1.1.1.1
   H+ + NADH + Chloral hydrate => H2O + NAD + Trichloroethanol  (cytosol)
   Genes: contig_46_54014_52830
   KEGG R07105; MetaNetX MNXR110813

18. alcophosphamide:NAD+ oxidoreductase (rxn11809_c0), EC 1.1.1.1
   H+ + NADH + Aldophosphamide <=> NAD + Alcophosphamide  (cytosol)
   Genes: contig_46_54014_52830
   KEGG R08281; MetaNetX MNXR111836

19. 2-phenyl-1,3-propanediol monocarbamate:NAD+ oxidoreductase (rxn11834_c0), EC 1.1.1.1
   NAD + 2-Phenyl-1,3-propanediol monocarbamate <=> H+ + NADH + 3-Carbamoyl-2-phenylpropionaldehyde  (cytosol)
   Genes: contig_46_54014_52830
   KEGG R08306; MetaNetX MNXR111858

20. 4-hydroxy-5-phenyltetrahydro-1,3-oxazin-2-one:NAD+ oxidoreductase (rxn11838_c0), EC 1.1.1.1
   NAD + 4-Hydroxy-5-phenyltetrahydro-1,3-oxazin-2-one <=> H+ + NADH + 5-Phenyl-1,3-oxazinane-2,4-dione  (cytosol)
   Genes: contig_46_54014_52830
   KEGG R08310; MetaNetX MNXR111862

21. trans-3-Chloro-2-propene-1-ol:NAD+ oxidoreductase (rxn14054_c0), EC 1.1.1.1
   NAD + trans-3-Chloro-2-propene-1-ol <=> H+ + NADH + 3-Chloroallyl aldehyde  (cytosol)
   Genes: contig_46_54014_52830
   KEGG R05233; MetaNetX MNXR109409

22. cis-3-Chloro-2-propene-1-ol:NAD+ oxidoreductase (rxn14089_c0), EC 1.1.1.1
   NAD + cis-3-Chloro-2-propene-1-ol <=> H+ + NADH + cis-3-Chloroallyl aldehyde  (cytosol)
   Genes: contig_46_54014_52830
   KEGG R05234; MetaNetX MNXR109410